Pathway: Metabolic pathways - Campylobacter mucosalis (part 3 of 5)
KEGG pathway cmuc01100
Organism: Campylobacter mucosalis (Prokaryotes > Bacteria > Campylobacterota > Campylobacter)
Projected from a reference pathway through KEGG orthologs, so not all of it need apply to this organism.

## De novo purine biosynthesis, PRPP + glutamine => IMP (module M00048, partly present)
(10) 1-(5'-Phosphoribosyl)-5-amino-4-imidazolecarboxamide <=> 1-(5'-Phosphoribosyl)-5-formamido-4-imidazolecarboxamide. 10-Formyltetrahydrofolate + 1-(5'-Phosphoribosyl)-5-amino-4-imidazolecarboxamide <=> Tetrahydrofolate + 1-(5'-Phosphoribosyl)-5-formamido-4-imidazolecarboxamide (R04560, EC 2.1.2.3). Catalysed by phosphoribosylaminoimidazolecarboxamide formyltransferase / IMP cyclohydrolase: purH (CMCT_1222).
(11) 1-(5'-Phosphoribosyl)-5-formamido-4-imidazolecarboxamide <=> IMP. IMP + H2O <=> 1-(5'-Phosphoribosyl)-5-formamido-4-imidazolecarboxamide (R01127, EC 3.5.4.10). Catalysed by phosphoribosylaminoimidazolecarboxamide formyltransferase / IMP cyclohydrolase: purH.

## Reductive citrate cycle (Arnon-Buchanan cycle) (module M00173, partly present)
(1) Acetyl-CoA <=> Pyruvate. 2 Reduced ferredoxin + Acetyl-CoA + CO2 + 2 H+ <=> 2 Oxidized ferredoxin + Pyruvate + CoA (R01196, EC 1.2.7.1, 1.2.7.11). Catalysed by 2-oxoglutarate/2-oxoacid ferredoxin oxidoreductase subunit alpha: oorA; 2-oxoglutarate/2-oxoacid ferredoxin oxidoreductase subunit beta: oorB; pyruvate-ferredoxin/flavodoxin oxidoreductase: por (CMCT_0365). Alternatively: Pyruvate + CoA + Oxidized flavodoxin <=> Acetyl-CoA + CO2 + Reduced flavodoxin (R10866, EC 1.2.8.1). Catalysed by pyruvate-ferredoxin/flavodoxin oxidoreductase: por.
(2) Pyruvate <=> Phosphoenolpyruvate. Reaction R00199 or R00206. No gene is listed for this step.
(3) Phosphoenolpyruvate <=> Oxaloacetate. Reaction R00345. No gene is listed for this step.
* Alternative to steps 2-3: Pyruvate <=> Oxaloacetate. ATP + Pyruvate + HCO3- <=> ADP + Orthophosphate + Oxaloacetate (R00344, EC 6.4.1.1). Catalysed by pyruvate carboxylase subunit A: pycA (CMCT_1701); pyruvate carboxylase subunit B: pycB (CMCT_0599).
(4) Oxaloacetate <=> (S)-Malate. Reaction R00342 (mdh), as in step 10 of module M00009.
(5) (S)-Malate <=> Fumarate. Reaction R01082 (CMCT_1586, CMCT_1585), as in step 9 of module M00009.
(6) Fumarate <=> Succinate. Reaction R02164 (frdA, mfrB, mfrE, frdB, frdC), as in step 8 of module M00009.
(7) Succinate <=> Succinyl-CoA. Reaction R00405. No gene is listed for this step.
(8) Succinyl-CoA <=> 2-Oxoglutarate. Reaction R01197 (oorA, oorB, oorD, oorC), as in the alternative to steps 4-5 of module M00009.
(9) 2-Oxoglutarate <=> Isocitrate. Reaction R00267 (icd), as in step 3 of module M00010.
(10) Isocitrate <=> cis-Aconitate. Reaction R01900 (acnB), as in step 2 of module M00010.
(11) cis-Aconitate <=> Citrate. Reaction R01325 (acnB), as in step 2 of module M00010.
(12) Citrate <=> (3S)-Citryl-CoA. Reaction R01322. No gene is listed for this step.
(13) (3S)-Citryl-CoA <=> Oxaloacetate + Acetyl-CoA. Reaction R00354. No gene is listed for this step.

## Tetrahydrofolate biosynthesis, GTP => THF (module M00126, partly present)
(1) GTP <=> Formamidopyrimidine nucleoside triphosphate. Reaction R00428 (folE, CMCT_1289), as in step 1 of module M00988.
(2) Formamidopyrimidine nucleoside triphosphate <=> 2,5-Diaminopyrimidine nucleoside triphosphate. Reaction R05046 (folE, CMCT_1289), as in step 2 of module M00988.
(3) 2,5-Diaminopyrimidine nucleoside triphosphate <=> 2,5-Diamino-6-(5'-triphosphoryl-3',4'-trihydroxy-2'-oxopentyl)-amino-4-oxopyrimidine. Reaction R05048 (folE, CMCT_1289), as in step 3 of module M00988.
(4) 2,5-Diamino-6-(5'-triphosphoryl-3',4'-trihydroxy-2'-oxopentyl)-amino-4-oxopyrimidine <=> 7,8-Dihydroneopterin 3'-triphosphate. Reaction R04639 (folE, CMCT_1289), as in step 4 of module M00988.
(5) 7,8-Dihydroneopterin 3'-triphosphate <=> Dihydroneopterin phosphate. Reaction R04638. No gene is listed for this step.
(6) Dihydroneopterin phosphate <=> 7,8-Dihydroneopterin. Reaction R04621. No gene is listed for this step.
(7) 7,8-Dihydroneopterin <=> 6-(Hydroxymethyl)-7,8-dihydropterin. 7,8-Dihydroneopterin <=> Glycolaldehyde + 6-(Hydroxymethyl)-7,8-dihydropterin (R03504, EC 4.1.2.25). Catalysed by 7,8-dihydroneopterin aldolase/epimerase/oxygenase: folB (CMCT_1513).
(8) 6-(Hydroxymethyl)-7,8-dihydropterin <=> 6-Hydroxymethyl-7,8-dihydropterin diphosphate. ATP + 6-(Hydroxymethyl)-7,8-dihydropterin <=> AMP + 6-Hydroxymethyl-7,8-dihydropterin diphosphate (R03503, EC 2.7.6.3). Catalysed by 2-amino-4-hydroxy-6-hydroxymethyldihydropteridine diphosphokinase: folK (CMCT_1376).
(9) From the product of step 7: 6-(Hydroxymethyl)-7,8-dihydropterin <=> Dihydropteroate. 6-(Hydroxymethyl)-7,8-dihydropterin + 4-Aminobenzoate <=> Dihydropteroate + H2O (R03066, EC 2.5.1.15). Catalysed by dihydropteroate synthase: folP (CMCT_0966).
(10) From the product of step 8: 6-Hydroxymethyl-7,8-dihydropterin diphosphate <=> Dihydropteroate. 6-Hydroxymethyl-7,8-dihydropterin diphosphate + 4-Aminobenzoate <=> Diphosphate + Dihydropteroate (R03067, EC 2.5.1.15). Catalysed by dihydropteroate synthase: folP.
(11) Dihydropteroate <=> Dihydrofolate. ATP + Dihydropteroate + L-Glutamate <=> ADP + Orthophosphate + Dihydrofolate (R02237, EC 6.3.2.12, 6.3.2.17). Catalysed by dihydrofolate synthase / folylpolyglutamate synthase: folC (CMCT_1111).
(12) Dihydrofolate <=> Tetrahydrofolate. Reaction R00936 or R00939. No gene is listed for this step.

## KDO2-lipid A biosynthesis, Raetz pathway, LpxL-LpxM type (module M00060, partly present)
(1) UDP-N-acetyl-alpha-D-glucosamine <=> UDP-3-O-(3-hydroxytetradecanoyl)-N-acetylglucosamine. (3R)-3-Hydroxytetradecanoyl-[acyl-carrier protein] + UDP-N-acetyl-alpha-D-glucosamine <=> Acyl-carrier protein + UDP-3-O-(3-hydroxytetradecanoyl)-N-acetylglucosamine (R04567, EC 2.3.1.129). Catalysed by UDP-N-acetylglucosamine acyltransferase: lpxA (CMCT_1538).
(2) UDP-3-O-(3-hydroxytetradecanoyl)-N-acetylglucosamine <=> UDP-3-O-(3-hydroxytetradecanoyl)-D-glucosamine. UDP-3-O-(3-hydroxytetradecanoyl)-N-acetylglucosamine + H2O <=> UDP-3-O-(3-hydroxytetradecanoyl)-D-glucosamine + Acetate (R04587, EC 3.5.1.108). Catalysed by UDP-3-O-[3-hydroxymyristoyl] N-acetylglucosamine deacetylase: lpxC (CMCT_1388).
(3) UDP-3-O-(3-hydroxytetradecanoyl)-D-glucosamine <=> UDP-2,3-bis(3-hydroxytetradecanoyl)glucosamine. UDP-3-O-(3-hydroxytetradecanoyl)-D-glucosamine + (3R)-3-Hydroxytetradecanoyl-[acyl-carrier protein] <=> UDP-2,3-bis(3-hydroxytetradecanoyl)glucosamine + Acyl-carrier protein (R04550, EC 2.3.1.191). Catalysed by UDP-3-O-[3-hydroxymyristoyl] glucosamine N-acyltransferase: lpxD (CMCT_0925).
(4) UDP-2,3-bis(3-hydroxytetradecanoyl)glucosamine <=> Lipid X. UDP-2,3-bis(3-hydroxytetradecanoyl)glucosamine + H2O <=> UMP + Lipid X (R04549, EC 3.6.1.54). Catalysed by UDP-2,3-diacylglucosamine hydrolase: lpxH (CMCT_0159).
(5) UDP-2,3-bis(3-hydroxytetradecanoyl)glucosamine + Lipid X <=> Lipid A disaccharide. UDP-2,3-bis(3-hydroxytetradecanoyl)glucosamine + Lipid X <=> UDP + Lipid A disaccharide (R04606, EC 2.4.1.182). Catalysed by lipid-A-disaccharide synthase: lpxB (CMCT_0156).
(6) Lipid A disaccharide <=> 2,3,2'3'-Tetrakis(3-hydroxytetradecanoyl)-D-glucosaminyl-1,6-beta-D-glucosamine 1,4'-bisphosphate. ATP + Lipid A disaccharide <=> ADP + 2,3,2'3'-Tetrakis(3-hydroxytetradecanoyl)-D-glucosaminyl-1,6-beta-D-glucosamine 1,4'-bisphosphate (R04657, EC 2.7.1.130). Catalysed by tetraacyldisaccharide 4'-kinase: lpxK (CMCT_0711).
(7) 2,3,2'3'-Tetrakis(3-hydroxytetradecanoyl)-D-glucosaminyl-1,6-beta-D-glucosamine 1,4'-bisphosphate <=> 3-Deoxy-D-manno-octulosonyl-lipid IV(A). 2,3,2'3'-Tetrakis(3-hydroxytetradecanoyl)-D-glucosaminyl-1,6-beta-D-glucosamine 1,4'-bisphosphate + CMP-3-deoxy-D-manno-octulosonate <=> 3-Deoxy-D-manno-octulosonyl-lipid IV(A) + CMP (R04658, EC 2.4.99.12). Catalysed by 3-deoxy-D-manno-octulosonic-acid transferase: kdtA (CMCT_1287).
(8) 3-Deoxy-D-manno-octulosonyl-lipid IV(A) <=> KDO2-lipid IVA. 3-Deoxy-D-manno-octulosonyl-lipid IV(A) + CMP-3-deoxy-D-manno-octulosonate <=> KDO2-lipid IVA + CMP (R05074, EC 2.4.99.13). Catalysed by 3-deoxy-D-manno-octulosonic-acid transferase: kdtA.
(9) KDO2-lipid IVA <=> Lauroyl-KDO2-lipid IV(A). Dodecanoyl-[acyl-carrier protein] + KDO2-lipid IVA <=> Lauroyl-KDO2-lipid IV(A) + Acyl-carrier protein (R05146, EC 2.3.1.241). Catalysed by Kdo2-lipid IVA lauroyltransferase/acyltransferase: waaM (CMCT_0299).
(10) Lauroyl-KDO2-lipid IV(A) <=> KDO2-lipid A. Reaction R05075. No gene is listed for this step.

## Riboflavin biosynthesis, plants and bacteria, GTP => riboflavin/FMN/FAD (module M00125, partly present)
(1) GTP <=> 2,5-Diamino-6-(5-phospho-D-ribosylamino)pyrimidin-4(3H)-one. GTP + 4 H2O <=> Formate + 2,5-Diamino-6-(5-phospho-D-ribosylamino)pyrimidin-4(3H)-one + 2 Orthophosphate (R00425, EC 3.5.4.25). Catalysed by GTP cyclohydrolase II: ribA (CMCT_0433); 3,4-dihydroxy 2-butanone 4-phosphate synthase / GTP cyclohydrolase II: ribAB (CMCT_1032).
(2) 2,5-Diamino-6-(5-phospho-D-ribosylamino)pyrimidin-4(3H)-one <=> 5-Amino-6-(5'-phosphoribosylamino)uracil. 2,5-Diamino-6-(5-phospho-D-ribosylamino)pyrimidin-4(3H)-one + H2O <=> 5-Amino-6-(5'-phosphoribosylamino)uracil + Ammonia (R03459, EC 3.5.4.26). Catalysed by diaminohydroxyphosphoribosylaminopyrimidine deaminase / 5-amino-6-(5-phosphoribosylamino)uracil reductase: ribD (CMCT_1380).
(3) 5-Amino-6-(5'-phosphoribosylamino)uracil <=> 5-Amino-6-(5'-phospho-D-ribitylamino)uracil. 5-Amino-6-(5'-phospho-D-ribitylamino)uracil + NADP+ <=> 5-Amino-6-(5'-phosphoribosylamino)uracil + NADPH + H+ (R03458, EC 1.1.1.193). Catalysed by diaminohydroxyphosphoribosylaminopyrimidine deaminase / 5-amino-6-(5-phosphoribosylamino)uracil reductase: ribD.
(4) 5-Amino-6-(5'-phospho-D-ribitylamino)uracil <=> 5-Amino-6-(1-D-ribitylamino)uracil. Reaction R07280. No gene is listed for this step.
(5) New starting compound: D-Ribulose 5-phosphate <=> L-3,4-Dihydroxybutan-2-one 4-phosphate. D-Ribulose 5-phosphate <=> L-3,4-Dihydroxybutan-2-one 4-phosphate + Formate (R07281, EC 4.1.99.12). Catalysed by 3,4-dihydroxy 2-butanone 4-phosphate synthase / GTP cyclohydrolase II: ribAB.
(6) 5-Amino-6-(1-D-ribitylamino)uracil + L-3,4-Dihydroxybutan-2-one 4-phosphate <=> 6,7-Dimethyl-8-(D-ribityl)lumazine. 5-Amino-6-(1-D-ribitylamino)uracil + L-3,4-Dihydroxybutan-2-one 4-phosphate <=> 6,7-Dimethyl-8-(D-ribityl)lumazine + 2 H2O + Orthophosphate (R04457, EC 2.5.1.78). Catalysed by 6,7-dimethyl-8-ribityllumazine synthase: ribH (CMCT_1340).
(7) 6,7-Dimethyl-8-(D-ribityl)lumazine <=> Riboflavin. 2 6,7-Dimethyl-8-(D-ribityl)lumazine <=> Riboflavin + 5-Amino-6-(1-D-ribitylamino)uracil (R00066, EC 2.5.1.9). Catalysed by riboflavin synthase: ribE (CMCT_1766).
(8) Riboflavin <=> FMN. ATP + Riboflavin <=> ADP + FMN (R00549, EC 2.7.1.26). Catalysed by riboflavin kinase / FMN adenylyltransferase: ribF (CMCT_0963).
(9) FMN <=> FAD. ATP + FMN <=> Diphosphate + FAD (R00161, EC 2.7.7.2). Catalysed by riboflavin kinase / FMN adenylyltransferase: ribF.

## Glycolysis (Embden-Meyerhof pathway), glucose => pyruvate (module M00001, partly present)
(1) alpha-D-Glucose <=> alpha-D-Glucose 6-phosphate. Reaction R01786 or R02189 or R09085. No gene is listed for this step.
(2) alpha-D-Glucose 6-phosphate <=> D-Fructose 6-phosphate (R13199, EC 5.3.1.9). Catalysed by glucose-6-phosphate isomerase: pgi (CMCT_0373).
(3) D-Fructose 6-phosphate <=> D-Fructose 1,6-bisphosphate. Reaction R00756 or R05805. No gene is listed for this step.
(4) D-Fructose 1,6-bisphosphate <=> Glycerone phosphate + D-Glyceraldehyde 3-phosphate. Reaction R01068 (fbaA), as in step 7 of module M00003.
(5) Glycerone phosphate <=> D-Glyceraldehyde 3-phosphate. Reaction R01015 (tpiA), as in step 6 of module M00003.
(6) D-Glyceraldehyde 3-phosphate <=> 3-Phospho-D-glyceroyl phosphate. Reaction R01061 (gapA), as in step 5 of module M00003.
(7) 3-Phospho-D-glyceroyl phosphate <=> 3-Phospho-D-glycerate. Reaction R01512 (pgk), as in step 4 of module M00003.
(8) 3-Phospho-D-glycerate <=> 2-Phospho-D-glycerate. Reaction R01518 (pgm), as in step 3 of module M00003.
(9) 2-Phospho-D-glycerate <=> Phosphoenolpyruvate. Reaction R00658 (eno), as in step 2 of module M00003.
(10) Phosphoenolpyruvate <=> Pyruvate. ATP + Pyruvate <=> ADP + Phosphoenolpyruvate (R00200, EC 2.7.1.40). Catalysed by pyruvate kinase: pykF (CMCT_0489).

## Methionine biosynthesis, aspartate => homoserine => methionine (module M00017, partly present)
(1) L-Aspartate <=> 4-Phospho-L-aspartate. Reaction R00480 (lysC), as in step 1 of module M00016.
(2) 4-Phospho-L-aspartate <=> L-Aspartate 4-semialdehyde. Reaction R02291 (asd), as in step 2 of module M00016.
(3) L-Aspartate 4-semialdehyde <=> L-Homoserine. Reaction R01773 (hom), as in step 3 of module M00018. Alternatively: Reaction R01775 (hom), as in step 3 of module M00018.
(4) L-Homoserine <=> O-Succinyl-L-homoserine. Succinyl-CoA + L-Homoserine <=> CoA + O-Succinyl-L-homoserine (R01777, EC 2.3.1.46). Catalysed by homoserine O-acetyltransferase/O-succinyltransferase: metX (CMCT_0479).
(5) O-Succinyl-L-homoserine <=> L-Cystathionine. Reaction R03260. No gene is listed for this step.
(6) From the product of step 3: L-Homoserine <=> O-Phospho-L-homoserine. Reaction R01771 (thrB), as in step 4 of module M00018.
(7) O-Phospho-L-homoserine <=> L-Cystathionine. Reaction R13363. No gene is listed for this step.
(8) L-Cystathionine <=> L-Homocysteine. L-Cystathionine + H2O <=> L-Homocysteine + Ammonia + Pyruvate (R01286, EC 4.4.1.13). Catalysed by cysteine-S-conjugate beta-lyase: metC (CMCT_1715).
(9) L-Homocysteine <=> L-Methionine. 5-Methyltetrahydropteroyltri-L-glutamate + L-Homocysteine <=> Tetrahydropteroyltri-L-glutamate + L-Methionine (R04405, EC 2.1.1.14). Catalysed by 5-methyltetrahydropteroyltriglutamate--homocysteine methyltransferase: metE (CMCT_1720).

## C5 isoprenoid biosynthesis, non-mevalonate pathway (module M00096, partly present)
(1) D-Glyceraldehyde 3-phosphate + Pyruvate <=> 1-Deoxy-D-xylulose 5-phosphate. Pyruvate + D-Glyceraldehyde 3-phosphate <=> 1-Deoxy-D-xylulose 5-phosphate + CO2 (R05636, EC 2.2.1.7). Catalysed by 1-deoxy-D-xylulose-5-phosphate synthase: dxs (CMCT_0174).
(2) 1-Deoxy-D-xylulose 5-phosphate <=> 2-C-Methyl-D-erythritol 4-phosphate. 2-C-Methyl-D-erythritol 4-phosphate + NADP+ <=> 1-Deoxy-D-xylulose 5-phosphate + NADPH + H+ (R05688, EC 1.1.1.267). Catalysed by 1-deoxy-D-xylulose-5-phosphate reductoisomerase: dxr (CMCT_0220).
(3) 2-C-Methyl-D-erythritol 4-phosphate <=> 4-(Cytidine 5'-diphospho)-2-C-methyl-D-erythritol. 2-C-Methyl-D-erythritol 4-phosphate + CTP <=> 4-(Cytidine 5'-diphospho)-2-C-methyl-D-erythritol + Diphosphate (R05633, EC 2.7.7.60). Catalysed by 2-C-methyl-D-erythritol 4-phosphate cytidylyltransferase / 2-C-methyl-D-erythritol 2,4-cyclodiphosphate synthase: ispDF (CMCT_0615).
(4) 4-(Cytidine 5'-diphospho)-2-C-methyl-D-erythritol <=> 2-Phospho-4-(cytidine 5'-diphospho)-2-C-methyl-D-erythritol. 4-(Cytidine 5'-diphospho)-2-C-methyl-D-erythritol + ATP <=> 2-Phospho-4-(cytidine 5'-diphospho)-2-C-methyl-D-erythritol + ADP (R05634, EC 2.7.1.148). Catalysed by 4-diphosphocytidyl-2-C-methyl-D-erythritol kinase: ispE (CMCT_1275).
(5) 2-Phospho-4-(cytidine 5'-diphospho)-2-C-methyl-D-erythritol <=> 2-C-Methyl-D-erythritol 2,4-cyclodiphosphate. 2-Phospho-4-(cytidine 5'-diphospho)-2-C-methyl-D-erythritol <=> 2-C-Methyl-D-erythritol 2,4-cyclodiphosphate + CMP (R05637, EC 4.6.1.12). Catalysed by 2-C-methyl-D-erythritol 4-phosphate cytidylyltransferase / 2-C-methyl-D-erythritol 2,4-cyclodiphosphate synthase: ispDF.
(6) 2-C-Methyl-D-erythritol 2,4-cyclodiphosphate <=> 1-Hydroxy-2-methyl-2-butenyl 4-diphosphate. 2-C-Methyl-D-erythritol 2,4-cyclodiphosphate + 2 Reduced ferredoxin <=> 1-Hydroxy-2-methyl-2-butenyl 4-diphosphate + H2O + 2 Oxidized ferredoxin (R08689, EC 1.17.7.1). Catalysed by (E)-4-hydroxy-3-methylbut-2-enyl-diphosphate synthase: ispG (CMCT_1156). Alternatively: 1-Hydroxy-2-methyl-2-butenyl 4-diphosphate + H2O + Oxidized flavodoxin <=> 2-C-Methyl-D-erythritol 2,4-cyclodiphosphate + Reduced flavodoxin (R10859, EC 1.17.7.3). Catalysed by (E)-4-hydroxy-3-methylbut-2-enyl-diphosphate synthase: ispG.
(7) 1-Hydroxy-2-methyl-2-butenyl 4-diphosphate <=> Isopentenyl diphosphate. 1-Hydroxy-2-methyl-2-butenyl 4-diphosphate + 2 Reduced ferredoxin + 2 H+ <=> Isopentenyl diphosphate + 2 Oxidized ferredoxin + H2O (R05884, EC 1.17.7.4). Catalysed by 4-hydroxy-3-methylbut-2-en-1-yl diphosphate reductase: ispH (CMCT_1161).
(8) Isopentenyl diphosphate <=> Dimethylallyl diphosphate. Reaction R01123. No gene is listed for this step.

## Pimeloyl-ACP biosynthesis, BioC-BioH pathway, malonyl-ACP => pimeloyl-ACP (module M00572, partly present)
(1) Malonyl-[acyl-carrier protein] <=> Malonyl-[acp] methyl ester. Reaction R09543. No gene is listed for this step.
(2) Malonyl-[acp] methyl ester <=> 3-Ketoglutaryl-[acp] methyl ester. Malonyl-[acp] methyl ester + Malonyl-[acyl-carrier protein] <=> 3-Ketoglutaryl-[acp] methyl ester + CO2 + Acyl-carrier protein (R10115, EC 2.3.1.179, 2.3.1.41). Catalysed by 3-oxoacyl-[acyl-carrier-protein] synthase I: CMCT_1802; 3-oxoacyl-[acyl-carrier-protein] synthase II: fabF, CMCT_1799.
(3) 3-Ketoglutaryl-[acp] methyl ester <=> 3-Hydroxyglutaryl-[acp] methyl ester. 3-Ketoglutaryl-[acp] methyl ester + NADPH + H+ <=> 3-Hydroxyglutaryl-[acp] methyl ester + NADP+ (R10116, EC 1.1.1.100). Catalysed by 3-oxoacyl-[acyl-carrier protein] reductase: fabG, CMCT_1800.
(4) 3-Hydroxyglutaryl-[acp] methyl ester <=> Enoylglutaryl-[acp] methyl ester. 3-Hydroxyglutaryl-[acp] methyl ester <=> Enoylglutaryl-[acp] methyl ester + H2O (R10117, EC 4.2.1.59). Catalysed by 3-hydroxyacyl-[acyl-carrier-protein] dehydratase: fabZ.
(5) Enoylglutaryl-[acp] methyl ester <=> Glutaryl-[acp] methyl ester. Enoylglutaryl-[acp] methyl ester + NADPH + H+ <=> Glutaryl-[acp] methyl ester + NADP+ (R10118, EC 1.3.1.10). Catalysed by enoyl-[acyl-carrier protein] reductase I: fabI.
(6) Glutaryl-[acp] methyl ester <=> 3-Ketopimeloyl-[acp] methyl ester. Glutaryl-[acp] methyl ester + Malonyl-[acyl-carrier protein] <=> 3-Ketopimeloyl-[acp] methyl ester + CO2 + Acyl-carrier protein (R10119, EC 2.3.1.179, 2.3.1.41). Catalysed by 3-oxoacyl-[acyl-carrier-protein] synthase I: CMCT_1802; 3-oxoacyl-[acyl-carrier-protein] synthase II: fabF, CMCT_1799.
(7) 3-Ketopimeloyl-[acp] methyl ester <=> 3-Hydroxypimeloyl-[acp] methyl ester. 3-Ketopimeloyl-[acp] methyl ester + NADPH + H+ <=> 3-Hydroxypimeloyl-[acp] methyl ester + NADP+ (R10120, EC 1.1.1.100). Catalysed by 3-oxoacyl-[acyl-carrier protein] reductase: fabG, CMCT_1800.
(8) 3-Hydroxypimeloyl-[acp] methyl ester <=> Enoylpimeloyl-[acp] methyl ester. 3-Hydroxypimeloyl-[acp] methyl ester <=> Enoylpimeloyl-[acp] methyl ester + H2O (R10121, EC 4.2.1.59). Catalysed by 3-hydroxyacyl-[acyl-carrier-protein] dehydratase: fabZ.
(9) Enoylpimeloyl-[acp] methyl ester <=> Pimeloyl-[acyl-carrier protein] methyl ester. Enoylpimeloyl-[acp] methyl ester + NADPH + H+ <=> Pimeloyl-[acyl-carrier protein] methyl ester + NADP+ (R10122, EC 1.3.1.10). Catalysed by enoyl-[acyl-carrier protein] reductase I: fabI.
(10) Pimeloyl-[acyl-carrier protein] methyl ester <=> Pimeloyl-[acyl-carrier protein]. Reaction R09725. No gene is listed for this step.

## De novo pyrimidine biosynthesis, glutamine (+ PRPP) => UMP (module M00051, partly present)
(1) L-Glutamine <=> Carbamoyl phosphate. 2 ATP + L-Glutamine + HCO3- + H2O <=> 2 ADP + Orthophosphate + L-Glutamate + Carbamoyl phosphate (R00575, EC 6.3.5.5). Catalysed by carbamoyl-phosphate synthase large subunit: carB (CMCT_1534); carbamoyl-phosphate synthase small subunit: carA (CMCT_0348).
(2) Carbamoyl phosphate <=> N-Carbamoyl-L-aspartate. Carbamoyl phosphate + L-Aspartate <=> Orthophosphate + N-Carbamoyl-L-aspartate (R01397, EC 2.1.3.2). Catalysed by aspartate carbamoyltransferase catalytic subunit: pyrB (CMCT_1182).
(3) N-Carbamoyl-L-aspartate <=> (S)-Dihydroorotate. (S)-Dihydroorotate + H2O <=> N-Carbamoyl-L-aspartate (R01993, EC 3.5.2.3). Catalysed by dihydroorotase: pyrC2 (CMCT_1181).
(4) (S)-Dihydroorotate <=> Orotate. (S)-Dihydroorotate + Quinone <=> Orotate + Hydroquinone (R01868, EC 1.3.5.2). Catalysed by dihydroorotate dehydrogenase: pyrD (CMCT_0882).
(5) Orotate + 5-Phospho-alpha-D-ribose 1-diphosphate <=> Orotidine 5'-phosphate. Orotidine 5'-phosphate + Diphosphate <=> Orotate + 5-Phospho-alpha-D-ribose 1-diphosphate (R01870, EC 2.4.2.10). Catalysed by orotate phosphoribosyltransferase: pyrE (CMCT_1726).
(6) Orotidine 5'-phosphate <=> UMP. Orotidine 5'-phosphate <=> UMP + CO2 (R00965, EC 4.1.1.23). Catalysed by orotidine-5'-phosphate decarboxylase: pyrF (CMCT_1338).

## Pyrimidine deoxyribonucleotide biosynthesis, UDP => dTTP (module M00938, partly present)
(1) UDP <=> dUDP. Reaction R02018 (nrdA, nrdB), as in step 7 of module M00053.
(2) dUDP <=> dUTP. Reaction R02331 (ndk), as in step 8 of module M00053.
(3) dUTP <=> dUMP. Reaction R02100. No gene is listed for this step.
(4) dUMP <=> dTMP. 5,10-Methylenetetrahydrofolate + dUMP + NADPH + H+ <=> Tetrahydrofolate + dTMP + NADP+ (R06613, EC 2.1.1.148). Catalysed by thymidylate synthase (FAD): thyX (CMCT_1633).
(5) dTMP <=> dTDP. ATP + dTMP <=> ADP + dTDP (R02094, EC 2.7.4.9). Catalysed by dTMP kinase: tmk (CMCT_0864).
(6) dTDP <=> dTTP. ATP + dTDP <=> ADP + dTTP (R02093, EC 2.7.4.6). Catalysed by nucleoside-diphosphate kinase: ndk.

## CMP-Pse5Ac7Ac biosynthesis, UDP-GlcNAc => CMP-Pse5Ac7Ac (module M01007, partly present)
(1) UDP-N-acetyl-alpha-D-glucosamine <=> UDP-2-acetamido-2,6-dideoxy-beta-L-arabino-hexos-4-ulose. UDP-N-acetyl-alpha-D-glucosamine <=> UDP-2-acetamido-2,6-dideoxy-beta-L-arabino-hexos-4-ulose + H2O (R09697, EC 4.2.1.115). Catalysed by UDP-N-acetylglucosamine 4,6-dehydratase: pseB (CMCT_0211).
(2) UDP-2-acetamido-2,6-dideoxy-beta-L-arabino-hexos-4-ulose <=> UDP-4-amino-4,6-dideoxy-N-acetyl-beta-L-altrosamine. UDP-4-amino-4,6-dideoxy-N-acetyl-beta-L-altrosamine + 2-Oxoglutarate <=> UDP-2-acetamido-2,6-dideoxy-beta-L-arabino-hexos-4-ulose + L-Glutamate (R09825, EC 2.6.1.92). Catalysed by UDP-4-amino-4,6-dideoxy-L-N-acetyl-beta-L-altrosamine transaminase: pseC (CMCT_0212).
(3) UDP-4-amino-4,6-dideoxy-N-acetyl-beta-L-altrosamine <=> UDP-2,4-bis(acetamido)-2,4,6-trideoxy-beta-L-altropyranose. UDP-4-amino-4,6-dideoxy-N-acetyl-beta-L-altrosamine + Acetyl-CoA <=> UDP-2,4-bis(acetamido)-2,4,6-trideoxy-beta-L-altropyranose + CoA (R09842, EC 2.3.1.202). Catalysed by UDP-4-amino-4,6-dideoxy-N-acetyl-beta-L-altrosamine N-acetyltransferase: pseH (CMCT_0214).
(4) UDP-2,4-bis(acetamido)-2,4,6-trideoxy-beta-L-altropyranose <=> 2,4-Bis(acetamido)-2,4,6-trideoxy-beta-L-altropyranose. Reaction R09834. No gene is listed for this step.
(5) 2,4-Bis(acetamido)-2,4,6-trideoxy-beta-L-altropyranose <=> Pseudaminic acid. 2,4-Bis(acetamido)-2,4,6-trideoxy-beta-L-altropyranose + Phosphoenolpyruvate + H2O <=> Pseudaminic acid + Orthophosphate (R09841, EC 2.5.1.97). Catalysed by pseudaminic acid synthase: pseI (CMCT_1057).
(6) Pseudaminic acid <=> CMP-pseudaminic acid. Pseudaminic acid + CTP <=> CMP-pseudaminic acid + Diphosphate (R09843, EC 2.7.7.81). Catalysed by pseudaminic acid cytidylyltransferase: pseF (CMCT_0213).

## Adenine ribonucleotide degradation, AMP => Urate (module M00958, partly present)
(1) AMP <=> IMP. Reaction R00181. No gene is listed for this step.
(2) IMP <=> Inosine. IMP + H2O <=> Inosine + Orthophosphate (R01126, EC 3.1.3.5). Catalysed by 5'/3'-nucleotidase: umpG (CMCT_0152).
(3) From the substrate of step 1: AMP <=> Adenosine. AMP + H2O <=> Adenosine + Orthophosphate (R00183, EC 3.1.3.5). Catalysed by 5'/3'-nucleotidase: umpG.
(4) Adenosine <=> Inosine. Adenosine + H2O <=> Inosine + Ammonia (R01560, EC 3.5.4.4). Catalysed by purine-nucleoside/S-methyl-5'-thioadenosine phosphorylase / adenosine deaminase: CMCT_1765.
(5) Inosine <=> Hypoxanthine. Inosine + Orthophosphate <=> Hypoxanthine + alpha-D-Ribose 1-phosphate (R01863, EC 2.4.2.1). Catalysed by purine-nucleoside/S-methyl-5'-thioadenosine phosphorylase / adenosine deaminase: CMCT_1765.
(6) Hypoxanthine <=> Xanthine. Reaction R01768 or R01769. No gene is listed for this step.
(7) Xanthine <=> Urate. Reaction R02103 or R02107. No gene is listed for this step.

## Tyrosine biosynthesis, chorismate => HPP => tyrosine (module M00025, partly present)
(1) Chorismate <=> Prephenate (R01715, EC 5.4.99.5). Catalysed by chorismate mutase / prephenate dehydratase: pheA (CMCT_0169).
(2) Prephenate <=> 3-(4-Hydroxyphenyl)pyruvate. Prephenate + NAD+ <=> 3-(4-Hydroxyphenyl)pyruvate + CO2 + NADH + H+ (R01728, EC 1.3.1.12). Catalysed by prephenate dehydrogenase: tyrA (CMCT_1390).
(3) 3-(4-Hydroxyphenyl)pyruvate <=> L-Tyrosine. L-Tyrosine + 2-Oxoglutarate <=> 3-(4-Hydroxyphenyl)pyruvate + L-Glutamate (R00734, EC 2.6.1.1, 2.6.1.9). Catalysed by aspartate aminotransferase: aspB (CMCT_0826); histidinol-phosphate aminotransferase: hisC.

## Pantothenate biosynthesis, valine/L-aspartate => pantothenate (module M00119, partly present)
(1) L-Valine <=> 3-Methyl-2-oxobutanoic acid. Reaction R01214 (ilvE), as in step 5 of module M00019.
(2) 3-Methyl-2-oxobutanoic acid <=> 2-Dehydropantoate. Reaction R01226. No gene is listed for this step.
(3) 2-Dehydropantoate <=> (R)-Pantoate. Reaction R02472. No gene is listed for this step.
(4) New starting compound: L-Aspartate <=> beta-Alanine. L-Aspartate <=> beta-Alanine + CO2 (R00489, EC 4.1.1.11). Catalysed by aspartate 1-decarboxylase: panD (CMCT_1593).
(5) (R)-Pantoate + beta-Alanine <=> Pantothenate. ATP + (R)-Pantoate + beta-Alanine <=> AMP + Diphosphate + Pantothenate (R02473, EC 6.3.2.1). Catalysed by pantoate--beta-alanine ligase: panC (CMCT_1094).

## Biotin biosynthesis, pimeloyl-ACP/CoA => biotin (module M00123, partly present)
(1) Pimeloyl-[acyl-carrier protein] <=> 8-Amino-7-oxononanoate. Reaction R10124. No gene is listed for this step.
(2) New starting compound: Pimeloyl-CoA <=> 8-Amino-7-oxononanoate. Reaction R03210. No gene is listed for this step.
(3) 8-Amino-7-oxononanoate <=> 7,8-Diaminononanoate. S-Adenosyl-L-methionine + 8-Amino-7-oxononanoate <=> S-Adenosyl-4-methylthio-2-oxobutanoate + 7,8-Diaminononanoate (R03231, EC 2.6.1.62). Catalysed by adenosylmethionine---8-amino-7-oxononanoate aminotransferase: bioA (CMCT_0154).
(4) 7,8-Diaminononanoate <=> Dethiobiotin. ATP + 7,8-Diaminononanoate + CO2 <=> ADP + Orthophosphate + Dethiobiotin (R03182, EC 6.3.3.3). Catalysed by dethiobiotin synthetase: bioD (CMCT_0153).
(5) Dethiobiotin <=> Biotin. Dethiobiotin + Sulfur donor + 2 S-Adenosyl-L-methionine + 2 e- + 2 H+ <=> Biotin + 2 L-Methionine + 2 5'-Deoxyadenosine (R01078, EC 2.8.1.6). Catalysed by biotin synthase: bioB (CMCT_1529).

## Isoleucine biosynthesis, pyruvate => 2-oxobutanoate (module M00535, partly present)
(1) Pyruvate <=> (R)-2-Methylmalate. Reaction R07399. No gene is listed for this step.
(2) (R)-2-Methylmalate <=> 2-Methylmaleate. (R)-2-Methylmalate <=> 2-Methylmaleate + H2O (R03896, EC 4.2.1.35). Catalysed by 3-isopropylmalate/(R)-2-methylmalate dehydratase large subunit: leuC; 3-isopropylmalate/(R)-2-methylmalate dehydratase small subunit: leuD.
(3) 2-Methylmaleate <=> D-erythro-3-Methylmalate. 2-Methylmaleate + H2O <=> D-erythro-3-Methylmalate (R03898, EC 4.2.1.35). Catalysed by 3-isopropylmalate/(R)-2-methylmalate dehydratase large subunit: leuC; 3-isopropylmalate/(R)-2-methylmalate dehydratase small subunit: leuD.
(4) D-erythro-3-Methylmalate <=> 2-Oxobutanoate. 2-Oxobutanoate + CO2 + NADH + H+ <=> D-erythro-3-Methylmalate + NAD+ (R00994, EC 1.1.1.85). Catalysed by 3-isopropylmalate dehydrogenase: leuB.

## Thiamine biosynthesis, archaea, AIR (+ NAD+) => TMP/TPP (module M00896, partly present)
(1) Glycine + NAD+ <=> ADP-5-ethyl-4-methylthiazole-2-carboxylate. Reaction R12026. No gene is listed for this step.
(2) ADP-5-ethyl-4-methylthiazole-2-carboxylate <=> 2-(2-Carboxy-4-methylthiazol-5-yl)ethyl phosphate. Reaction R10711. No gene is listed for this step.
(3) New starting compound: Aminoimidazole ribotide <=> 4-Amino-2-methyl-5-(phosphooxymethyl)pyrimidine. Reaction R03472. No gene is listed for this step.
(4) 4-Amino-2-methyl-5-(phosphooxymethyl)pyrimidine <=> 4-Amino-5-hydroxymethyl-2-methylpyrimidine diphosphate. Reaction R04509 (thiD), as in step 3 of module M00899.
(5) 4-Amino-5-hydroxymethyl-2-methylpyrimidine diphosphate + 2-(2-Carboxy-4-methylthiazol-5-yl)ethyl phosphate <=> Thiamin monophosphate. 4-Amino-5-hydroxymethyl-2-methylpyrimidine diphosphate + 2-(2-Carboxy-4-methylthiazol-5-yl)ethyl phosphate <=> Thiamin monophosphate + Diphosphate + CO2 (R10712, EC 2.5.1.3). Catalysed by thiamine-phosphate pyrophosphorylase: thiE.
(6) Thiamin monophosphate <=> Thiamin diphosphate. ATP + Thiamin monophosphate <=> ADP + Thiamin diphosphate (R00617, EC 2.7.4.16). Catalysed by thiamine-monophosphate kinase: thiL (CMCT_1023).

## GDP-D-Rha4N biosynthesis, Fru-6P => GDP-D-Rha4N (module M01006, partly present)
(1) D-Fructose 6-phosphate <=> D-Mannose 6-phosphate. Reaction R00772. No gene is listed for this step.
(2) D-Mannose 6-phosphate <=> D-Mannose 1-phosphate (R01818, EC 5.4.2.8). Catalysed by phosphomannomutase / phosphoglucomutase: CMCT_1143.
(3) D-Mannose 1-phosphate <=> GDP-mannose. GTP + D-Mannose 1-phosphate <=> Diphosphate + GDP-mannose (R00885, EC 2.7.7.13). Catalysed by mannose-1-phosphate guanylyltransferase: CMCT_1142.
(4) GDP-mannose <=> GDP-4-dehydro-6-deoxy-D-mannose. Reaction R00888 (CMCT_1141), as in step 1 of module M01016.
